Cardiolipin Biosynthesis CL(20:2(11Z,14Z)/16:0/20:4(5Z,8Z,11Z,14Z)/20:3(11Z,14Z,17Z)) (SMP0220744)

Organism: Homo sapiens
Category: Metabolite Pathway / Metabolic

Description:
Cardiolipin (CL) is an important component of the inner mitochondrial membrane where it constitutes about 20% of the total lipid composition. It is essential for the optimal function of numerous enzymes that are involved in mitochondrial energy metabolism (Wikipedia). Cardiolipin biosynthesis occurs mainly in the mitochondria, but there also exists an alternative synthesis route for CDP-diacylglycerol that takes place in the endoplasmic reticulum. This second route may supplement this pathway. All membrane-localized enzymes are coloured dark green in the image. First, dihydroxyacetone phosphate (or glycerone phosphate) from glycolysis is used by the cytosolic enzyme glycerol-3-phosphate dehydrogenase [NAD(+)] to synthesize sn-glycerol 3-phosphate. Second, the mitochondrial outer membrane enzyme glycerol-3-phosphate acyltransferase esterifies an acyl-group to the sn-1 position of sn-glycerol 3-phosphate to form 1-acyl-sn-glycerol 3-phosphate (lysophosphatidic acid or LPA). Third, the enzyme 1-acyl-sn-glycerol-3-phosphate acyltransferase converts LPA into phosphatidic acid (PA or 1,2-diacyl-sn-glycerol 3-phosphate) by esterifying an acyl-group to the sn-2 position of the glycerol backbone. PA is then transferred to the inner mitochondrial membrane to continue cardiolipin synthesis. Fourth, magnesium-dependent phosphatidate cytidylyltransferase catalyzes the conversion of PA into CDP-diacylglycerol. Fifth, CDP-diacylglycerol--glycerol-3-phosphate 3-phosphatidyltransferase synthesizes phosphatidylglycerophosphate (PGP). Sixth, phosphatidylglycerophosphatase and protein-tyrosine phosphatase dephosphorylates PGP to form phosphatidylglycerol (PG). Last, cardiolipin synthase catalyzes the synthesis of cardiolipin by transferring a phosphatidyl group from a second CDP-diacylglycerol to PG. It requires a divalent metal cation cofactor.

Reactions among these elements:
1. Dihydroxyacetone phosphate + NADH => Glycerol 3-phosphate + NAD; enzyme: Glycerol-3-phosphate dehydrogenase [NAD(+)], cytoplasmic (GPD1)
2. Eicosadienoyl-CoA + Glycerol 3-phosphate => Coenzyme A + LysoPA(20:2(11Z,14Z)/0:0); enzyme: Glycerol-3-phosphate acyltransferase (GPAM)

Proteins:
Glycerol-3-phosphate dehydrogenase [NAD(+)], cytoplasmic (GPD1, P21695); 1-Acyl-sn-glycerol-3-phosphate acyltransferase epsilon (AGPAT5, Q9NUQ2); Phosphatidate cytidylyltransferase 2 (CDS2, O95674); CDP-diacylglycerol--glycerol-3-phosphate 3-phosphatidyltransferase, mitochondrial (PGS1, Q32NB8); Phosphatidylglycerophosphatase and protein-tyrosine phosphatase 1 (PTPMT1, Q8WUK0); Cardiolipin synthase (CRLS1, Q9UJA2); Glycerol-3-phosphate acyltransferase

Genes in the diagram:
GPAM

Metabolites:
Coenzyme A; Cytidine monophosphate; Cytidine triphosphate; Dihydroxyacetone phosphate; Eicosadienoyl-CoA; Glycerol 3-phosphate; Hydrogen Ion; LysoPA(20:2(11Z,14Z)/0:0); NAD; NADH; PA(20:2(11Z,14Z)/16:0); PG(16:0/16:0); Phosphate; Pyrophosphate; Water

References:
PMID 16678169, PMID 21173190, PMID 22409430, PMID 18238778, PMID 16460752, PMID 24549054, PMID 7772607, PMID 14702039, PMID 17974005